One subsystem of SRR9220134.asm1 (Gibbons-Lab/2021_microbiome_course_data), a genome-scale metabolic model of an organism or community that the file does not name: 404 reactions and 331 genes (part 3 of 3).
The model file names no subsystems; reactions are grouped by the subsystem or pathway that their identifiers have in BiGG, VMH, KEGG or MetaCyc, so a group may be only a fragment of its pathway.

- ATP [cytosol] + H2O [cytosol] + Phosphatidylglycerophosphate (ditetradec-7-enoyl, n-C14:1) [cytosol] => ADP [cytosol] + H+ [cytosol] + Phosphatidylglycerophosphate (ditetradec-7-enoyl, n-C14:1) [periplasm] + Phosphate [cytosol]. Phosphatidylglycerophosphate transport via ABC system (n-C14:1, periplasm), encoded by k141_15_6.
- ATP [cytosol] + H2O [cytosol] + Phosphatidylglycerophosphate (dihexadecanoyl, n-C16:0) [cytosol] => ADP [cytosol] + H+ [cytosol] + Phosphatidylglycerophosphate (dihexadecanoyl, n-C16:0) [periplasm] + Phosphate [cytosol]. Phosphatidylglycerophosphate transport via ABC system (n-C16:0, periplasm), encoded by k141_15_6.
- ATP [cytosol] + H2O [cytosol] + Phosphatidylglycerophosphate (dihexadec-9-enoyl, n-C16:1) [cytosol] => ADP [cytosol] + H+ [cytosol] + Phosphatidylglycerophosphate (dihexadec-9-enoyl, n-C16:1) [periplasm] + Phosphate [cytosol]. Phosphatidylglycerophosphate transport via ABC system (n-C16:1, periplasm), encoded by k141_15_6.
- ATP [cytosol] + H2O [cytosol] + Phosphatidylglycerophosphate (dioctadecanoyl, n-C18:0) [cytosol] => ADP [cytosol] + H+ [cytosol] + Phosphatidylglycerophosphate (dioctadecanoyl, n-C18:0) [periplasm] + Phosphate [cytosol]. Phosphatidylglycerophosphate transport via ABC system (n-C18:0, periplasm), encoded by k141_15_6.
- ATP [cytosol] + H2O [cytosol] + Phosphatidylglycerophosphate (dioctadec-11-enoyl, n-C18:1) [cytosol] => ADP [cytosol] + H+ [cytosol] + Phosphatidylglycerophosphate (dioctadec-11-enoyl, n-C18:1) [periplasm] + Phosphate [cytosol]. Phosphatidylglycerophosphate transport via ABC system (n-C18:1, periplasm), encoded by k141_15_6.
- 3 Sodium [periplasm] + Phosphate [periplasm] => 3 Sodium [cytosol] + Phosphate [cytosol]. Phosphate transport in via three Na+ symporter (periplasm), encoded by k141_53_9.
- Sodium [periplasm] + (R)-Pantothenate [periplasm] => Sodium [cytosol] + (R)-Pantothenate [cytosol]. Pantothenate sodium symporter (periplasm), encoded by k141_156_9.
- Propanal [cytosol] <=> Propanal [periplasm]. Propanal transport via channel (periplasm), no gene assigned.
- H+ [periplasm] + Propionate (n-C3:0) [periplasm] => H+ [cytosol] + Propionate (n-C3:0) [cytosol]. H+/Propionate symporter (periplasm), encoded by k141_31_137.
- Sodium [periplasm] + Propionate (n-C3:0) [periplasm] => Sodium [cytosol] + Propionate (n-C3:0) [cytosol]. Na+/Propionate symporter (periplasm), encoded by k141_215_119 or k141_31_137.
- H+ [periplasm] + Phenylpropanoate [periplasm] => H+ [cytosol] + Phenylpropanoate [cytosol]. 3-phenylpropionate transport via proton symport, reversible (periplasm), encoded by k141_257_15.
- ATP [cytosol] + H2O [cytosol] + L-Prolinylglycine [periplasm] => ADP [cytosol] + H+ [cytosol] + Phosphate [cytosol] + L-Prolinylglycine [cytosol]. L-Prolinylglycine (Pro-Gly) transport via ABC system (periplasm), encoded by k141_197_10 and k141_197_11 and k141_197_13 and k141_197_8 and k141_197_9.
- ATP [cytosol] + H2O [cytosol] + L-Proline [periplasm] => ADP [cytosol] + H+ [cytosol] + Phosphate [cytosol] + L-Proline [cytosol]. L-proline transport via ABC system (periplasm), encoded by k141_74_22 or (k141_63_13 and k141_63_14) or (k141_178_113 and k141_178_114 and k141_178_115) or (k141_74_22 and k141_74_23 and k141_74_24) or (k141_256_1 and k141_256_2 and k141_256_3 and k141_256_4).
- H+ [periplasm] + L-Proline [periplasm] => H+ [cytosol] + L-Proline [cytosol]. L-proline reversible transport via proton symport (periplasm), encoded by k141_237_14 or k141_31_90.
- Sodium [periplasm] + L-Proline [periplasm] => Sodium [cytosol] + L-Proline [cytosol]. Na+/Proline-L symporter (periplasm), encoded by k141_215_119.
- Pseudouridine [periplasm] => Pseudouridine [cytosol]. Pseudouridine transport via permease, encoded by k141_148_26.
- ATP [cytosol] + H2O [cytosol] + Putrescine [periplasm] => ADP [cytosol] + H+ [cytosol] + Phosphate [cytosol] + Putrescine [cytosol]. Putrescine transport via ABC system (periplasm) (EC 3.6.3.31), encoded by k141_2_30 or (k141_138_21 and k141_215_19) or (k141_2_29 and k141_2_30) or (k141_2_29 and k141_2_30 and k141_2_32) or (k141_138_20 and k141_138_21 and k141_138_22 and k141_138_23) or (k141_215_19 and k141_215_20 and k141_215_21 and k141_215_22) or (k141_2_29 and k141_2_30 and k141_2_31 and k141_2_32).
- Ornithine [cytosol] + Putrescine [periplasm] <=> Ornithine [periplasm] + Putrescine [cytosol]. Putrescine/ornithine antiporter (periplasm), encoded by k141_241_43.
- L-Arginine [periplasm] + Ornithine [cytosol] <=> L-Arginine [cytosol] + Ornithine [periplasm]. Arginine/ornithine antiporter (periplasm), encoded by k141_135_7.
- Agmatine [cytosol] + L-Arginine [periplasm] <=> Agmatine [periplasm] + L-Arginine [cytosol]. Arginine/agmatine antiport (periplasm), encoded by k141_31_85.
- L-Arginine [cytosol] + H+ [periplasm] => L-Arginine [periplasm] + H+ [cytosol]. L-arginine transport out via proton antiport (cytoplasm to periplasm), encoded by k141_117_2.
- L-Arginine [periplasm] + ATP [cytosol] + H2O [cytosol] => ADP [cytosol] + L-Arginine [cytosol] + H+ [cytosol] + Phosphate [cytosol]. L-arginine transport via ABC system (periplasm) (EC 3.6.3.21), encoded by (k141_109_219 and k141_256_1) or (k141_110_121 and k141_110_122 and k141_110_123) or (k141_110_121 and k141_110_122 and k141_110_123 and k141_110_125) or (k141_138_13 and k141_138_14 and k141_138_15 and k141_138_16) or (k141_256_1 and k141_256_2 and k141_256_3 and k141_256_4) or (k141_138_13 and k141_138_14 and k141_138_15 and k141_138_16 and k141_138_17).
- L-Arginine [periplasm] + H+ [periplasm] => L-Arginine [cytosol] + H+ [cytosol]. L lysine transport in via proton symport  periplasm, encoded by k141_248_25.
- ATP [cytosol] + H2O [cytosol] + Ornithine [periplasm] => ADP [cytosol] + H+ [cytosol] + Ornithine [cytosol] + Phosphate [cytosol]. Ornithine transport via ABC system (periplasm) (EC 3.6.3.21), encoded by (k141_110_121 and k141_110_122 and k141_110_123) or (k141_110_121 and k141_110_122 and k141_110_123 and k141_110_125) or (k141_110_121 and k141_110_122 and k141_138_15 and k141_138_17).
- H+ [periplasm] + Putrescine [periplasm] => H+ [cytosol] + Putrescine [cytosol]. Putrescine transport in via proton symport, encoded by k141_172_76 or k141_241_43 or k141_251_47.
- Pyridoxamine [periplasm] => Pyridoxamine [cytosol]. Pyridoxamine import, no gene assigned.
- Pyridoxine [periplasm] => Pyridoxine [cytosol]. Pyridoxine import, no gene assigned.
- Pyridoxal [periplasm] => Pyridoxal [cytosol]. Pyridoxal import, no gene assigned.
- H+ [periplasm] + Pyruvate [periplasm] => H+ [cytosol] + Pyruvate [cytosol]. Pyruvate reversible transport via proton symport (periplasm), encoded by k141_31_137.
- Sodium [periplasm] + Pyruvate [periplasm] => Sodium [cytosol] + Pyruvate [cytosol]. Pyruvate transport via sodium symport, encoded by k141_31_137.
- P-methyltoluene [periplasm] => P-methyltoluene [cytosol]. P methyltoluene passive diffusion, no gene assigned.
- H+ [periplasm] + Quinate [periplasm] => H+ [cytosol] + Quinate [cytosol]. Quinateproton symport transport, encoded by k141_209_21.
- ATP [cytosol] + H2O [cytosol] + D-Ribose [periplasm] => ADP [cytosol] + H+ [cytosol] + Phosphate [cytosol] + D-Ribose [cytosol]. D-ribose transport via ABC system (periplasm) (EC 3.6.3.17), encoded by k141_248_17 or (k141_216_21 and k141_216_22 and k141_216_24) or (k141_216_22 and k141_216_23 and k141_216_24) or (k141_257_26 and k141_61_4 and k141_61_5) or (k141_31_112 and k141_31_113 and k141_31_114) or (k141_61_2 and k141_61_3 and k141_61_4) or (k141_216_21 and k141_216_22 and k141_216_23 and k141_216_24) or (k141_61_2 and k141_61_3 and k141_61_4 and k141_61_5).
- H+ [periplasm] + L-Rhamnose [periplasm] => H+ [cytosol] + L-Rhamnose [cytosol]. L-rhamnose transport via proton symport (periplasm), encoded by k141_5_8.
- ATP [cytosol] + H2O [cytosol] + Salmochelin-S4 [cytosol] => ADP [cytosol] + H+ [cytosol] + Phosphate [cytosol] + Salmochelin-S4 [periplasm]. Salmochelin S4 transport via ABC system periplasm, encoded by k141_15_6 or k141_231_13.
- H+ [periplasm] + Shikimate [periplasm] => H+ [cytosol] + Shikimate [cytosol]. Shikimate transport in via proton symport (periplasm), encoded by k141_10_24 or k141_13_2 or k141_209_21.
- ATP [cytosol] + H2O [cytosol] + Sulfite [periplasm] => ADP [cytosol] + H+ [cytosol] + Phosphate [cytosol] + Sulfite [cytosol]. Sulfite transport via ABC system (periplasm), encoded by k141_170_18 and k141_170_19 and k141_170_20 and k141_5_19.
- Sodium [periplasm] + Sulfate [periplasm] => Sodium [cytosol] + Sulfate [cytosol]. Sulfate transport via sodium symport, encoded by k141_110_105.
- ATP [cytosol] + H2O [cytosol] + Sulfoacetate [periplasm] => ADP [cytosol] + H+ [cytosol] + Phosphate [cytosol] + Sulfoacetate [cytosol]. Sulfoacetate transport via ABC system (periplasm), encoded by k141_15_28 or k141_229_21 or (k141_15_25 and k141_15_28) or (k141_229_21 and k141_229_22) or (k141_15_25 and k141_15_26 and k141_15_28) or (k141_229_20 and k141_229_21 and k141_229_22).
- 3 H+ [periplasm] + D-tartrate [periplasm] => 3 H+ [cytosol] + D-tartrate [cytosol]. D-tartrate transport via proton symport (3 H) (periplasm), encoded by k141_31_78.
- ATP [cytosol] + H2O [cytosol] + Taurine [periplasm] => ADP [cytosol] + H+ [cytosol] + Phosphate [cytosol] + Taurine [cytosol]. Taurine transport via ABC system (periplasm) (EC 3.6.3.36), encoded by k141_229_21 or (k141_229_21 and k141_229_22) or (k141_15_25 and k141_15_26 and k141_15_28) or (k141_229_20 and k141_229_21 and k141_229_22).
- Thiocyanate [periplasm] <=> Thiocyanate [cytosol]. Thiocyanate transport via diffusion  periplasm to periplasm, spontaneous (no gene).
- H+ [periplasm] + Thymidine [periplasm] => H+ [cytosol] + Thymidine [cytosol]. Thymidine transport in via proton symport (periplasm), encoded by k141_13_6 or k141_143_18.
- ATP [cytosol] + H2O [cytosol] + Thiamin [periplasm] => ADP [cytosol] + H+ [cytosol] + Phosphate [cytosol] + Thiamin [cytosol]. Thiamine transport via ABC system (periplasm), encoded by k141_14_43 and k141_14_44 and k141_14_45.
- H+ [periplasm] + Thymine [periplasm] => H+ [cytosol] + Thymine [cytosol]. Thymine transport out via proton antiport  periplasm, encoded by k141_238_4.
- 2 4 6 Trinitrotoluene [periplasm] => 2 4 6 Trinitrotoluene [cytosol]. Trinitrotoluene transport via diffusion  periplasm to cytosol  irreversible, no gene assigned.
- H+ [periplasm] + Tetracycline [periplasm] => H+ [cytosol] + Tetracycline [cytosol]. Tetracycline transport, no gene assigned.
- H+ [periplasm] + Urate [periplasm] => H+ [cytosol] + Urate [cytosol]. Uric acid transporter, encoded by k141_117_39.
- H+ [periplasm] + Uracil [periplasm] => H+ [cytosol] + Uracil [cytosol]. Uracil transport in via proton symport (periplasm), encoded by k141_139_40 or k141_215_129 or k141_264_11.
- Urea [periplasm] <=> Urea [cytosol]. Urea transport via facilitate diffusion (periplasm), encoded by k141_5_29.
- H+ [periplasm] + Uridine [periplasm] => H+ [cytosol] + Uridine [cytosol]. Uridine transport in via proton symport (periplasm), encoded by k141_13_6 or k141_143_18.
- H+ [periplasm] + Xanthine [periplasm] => H+ [cytosol] + Xanthine [cytosol]. Xanthine transport in via proton symport (periplasm), encoded by k141_117_39 or k141_139_40 or k141_264_11.
- H+ [periplasm] + Xanthosine [periplasm] => H+ [cytosol] + Xanthosine [cytosol]. Xanthosine transport via proton symport (periplasm), encoded by k141_170_2.
- H+ [periplasm] + L-Xylulose [periplasm] => H+ [cytosol] + L-Xylulose [cytosol]. L-xylulose transport in via proton symport (periplasm), encoded by k141_223_26 and k141_223_27 and k141_223_28.
- ATP [cytosol] + H2O [cytosol] + D-Xylose [periplasm] => ADP [cytosol] + H+ [cytosol] + Phosphate [cytosol] + D-Xylose [cytosol]. D-xylose transport via ABC system (periplasm), encoded by k141_197_37 and k141_223_37 and k141_61_3.
- H+ [periplasm] + D-Xylose [periplasm] => H+ [cytosol] + D-Xylose [cytosol]. D-xylose transport in via proton symport (periplasm), encoded by k141_13_30 or k141_141_2 or k141_249_32.
- 4-Hydroxybenzoate [cytosol] + H+ [periplasm] => 4-Hydroxybenzoate [periplasm] + H+ [cytosol]. 4-hydroxybenzoate transport out via antiporter, encoded by k141_156_33 and k141_156_34.
- 4-Hydroxybenzoate [periplasm] + H+ [periplasm] => 4-Hydroxybenzoate [cytosol] + H+ [cytosol]. UHBZ1t LPAREN pp RPAREN, encoded by k141_248_7.
- ATP [cytosol] + H2O [cytosol] + (2R,4S)-2-methyl-2,3,3,4-tetrahydroxytetrahydrofuran [periplasm] => ADP [cytosol] + H+ [cytosol] + (2R,4S)-2-methyl-2,3,3,4-tetrahydroxytetrahydrofuran [cytosol] + Phosphate [cytosol]. Autoinducer-2 ABC transporter, encoded by k141_118_4 and k141_118_5 and k141_118_6 and k141_118_7.
- (2R,4S)-2-methyl-2,3,3,4-tetrahydroxytetrahydrofuran [cytosol] => (2R,4S)-2-methyl-2,3,3,4-tetrahydroxytetrahydrofuran [periplasm]. Quorum signal AI-2 exporter, encoded by k141_135_11.
- L-Alanine [periplasm] + ATP [cytosol] + H2O [cytosol] => ADP [cytosol] + L-Alanine [cytosol] + H+ [cytosol] + Phosphate [cytosol]. L-alanine transport via ABC system (periplasm), encoded by (k141_178_113 and k141_178_114 and k141_178_115) or (k141_178_113 and k141_178_114 and k141_178_115 and k141_178_116 and k141_178_117) or (k141_178_113 and k141_178_114 and k141_178_115 and k141_178_116 and k141_178_119).
- L-Alanine [cytosol] => L-Alanine [periplasm]. L-alanine export via facilited diffusion, encoded by k141_74_13.
- L-Alanine [periplasm] + H+ [periplasm] => L-Alanine [cytosol] + H+ [cytosol]. L-alanine transport in via proton symport (periplasm), encoded by k141_18_12 or k141_31_70 or k141_68_31.
- L-Alanine [periplasm] + Sodium [periplasm] => L-Alanine [cytosol] + Sodium [cytosol]. L-alanine transport in via sodium symport (periplasm), encoded by k141_140_3.
- L-Arabinose [periplasm] + ATP [cytosol] + H2O [cytosol] => ADP [cytosol] + L-Arabinose [cytosol] + H+ [cytosol] + Phosphate [cytosol]. L-arabinose transport via ABC system (periplasm) (EC 3.6.3.17), encoded by k141_109_203 and k141_109_204 and k141_109_205.
- L-Arabinose [cytosol] + H+ [periplasm] => L-Arabinose [periplasm] + H+ [cytosol]. L-arabinose transport via proton antiport (periplasm), encoded by k141_118_19.
- L-Arabinose [periplasm] + H+ [periplasm] => L-Arabinose [cytosol] + H+ [cytosol]. L-arabinose transport via proton symport (periplasm), encoded by k141_249_32.
- 1,5-Diaminopentane [cytosol] + H+ [periplasm] + L-Lysine [periplasm] => 1,5-Diaminopentane [periplasm] + H+ [cytosol] + L-Lysine [cytosol]. Lysine/Cadaverine antiporter (periplasm), encoded by k141_31_68.
- H+ [periplasm] + L-Lysine [cytosol] => H+ [cytosol] + L-Lysine [periplasm]. L-lysine transport out via proton antiport (cytoplasm to periplasm), encoded by k141_117_2 or k141_138_2.
- ATP [cytosol] + H2O [cytosol] + L-Lysine [periplasm] => ADP [cytosol] + H+ [cytosol] + L-Lysine [cytosol] + Phosphate [cytosol]. L-lysine transport via ABC system (periplasm) (EC 3.6.3.21), encoded by (k141_109_219 and k141_256_1) or (k141_110_121 and k141_110_122 and k141_110_123) or (k141_110_121 and k141_110_122 and k141_110_123 and k141_110_125) or (k141_110_121 and k141_110_122 and k141_138_15 and k141_138_17) or (k141_110_123 and k141_110_125 and k141_138_16 and k141_256_1).
- H+ [periplasm] + L-Lysine [periplasm] => H+ [cytosol] + L-Lysine [cytosol]. L-lysine transport in via proton symport (periplasm), encoded by k141_248_25.
- Cadmium [cytosol] + H+ [periplasm] + Potassium [periplasm] => Cadmium [periplasm] + H+ [cytosol] + Potassium [cytosol]. Cadmium (Cd+2) transport out via proton antiport (periplasm), encoded by k141_138_130 or k141_151_7 or (k141_151_7 and k141_5_16).
- Potassium [cytosol] + Ammonium [periplasm] => Potassium [periplasm] + Ammonium [cytosol]. Ammonium transport out via K+ antiport (periplasm), encoded by k141_231_10.
- Co2+ [cytosol] + H+ [periplasm] + Potassium [periplasm] => Co2+ [periplasm] + H+ [cytosol] + Potassium [cytosol]. Cobalt transport out via proton antiporter (periplasm), encoded by k141_138_130 or k141_151_7 or (k141_151_7 and k141_5_16).
- Fe2+ [cytosol] + H+ [periplasm] + Potassium [periplasm] => Fe2+ [periplasm] + H+ [cytosol] + Potassium [cytosol]. Iron(II) transport out via antiport (periplasm), encoded by k141_151_7 or (k141_151_7 and k141_5_16).
- Fe2+ [periplasm] + GTP [cytosol] + H2O [cytosol] => Fe2+ [cytosol] + GDP [cytosol] + H+ [cytosol] + Phosphate [cytosol]. Iron (II) transport via ABC system (GTP) (periplasm), encoded by k141_178_68.
- ATP [cytosol] + H2O [cytosol] + Potassium [periplasm] => ADP [cytosol] + H+ [periplasm] + Potassium [cytosol] + Phosphate [cytosol]. H+/K+ gastric/non-gastric P-ATPase and ABC ATPase (periplasm) (EC 3.6.3.10, 3.6.3.12), encoded by k141_241_48 and k141_241_49 and k141_241_50.
- H+ [periplasm] + Potassium [periplasm] + Nickel [cytosol] => H+ [cytosol] + Potassium [cytosol] + Nickel [periplasm]. Nickel transport out via antiport (periplasm), encoded by k141_138_130 or k141_151_7 or (k141_151_7 and k141_5_16).
- H+ [periplasm] + Potassium [periplasm] + Zinc [cytosol] => H+ [cytosol] + Potassium [cytosol] + Zinc [periplasm]. Zinc transport out via antiport (periplasm), encoded by k141_138_130 or k141_151_7 or (k141_151_7 and k141_5_16).
- ATP [cytosol] + D-Carnitine [periplasm] + H2O [cytosol] => ADP [cytosol] + D-Carnitine [cytosol] + H+ [cytosol] + Phosphate [cytosol]. D-carnitine transport via ABC system (periplasm), encoded by k141_74_22 and k141_74_23 and k141_74_24.
- D-Carnitine [cytosol] + L-Carnitine [periplasm] => D-Carnitine [periplasm] + L-Carnitine [cytosol]. L-carnitine/D-carnitine antiporter (periplasm), encoded by k141_14_71.
- D-Carnitine [periplasm] + H+ [periplasm] => D-Carnitine [cytosol] + H+ [cytosol]. D-carnitine outward transport (H+ antiport), encoded by k141_31_90.
- ATP [cytosol] + Chromate [periplasm] + H2O [cytosol] => ADP [cytosol] + Chromate [cytosol] + H+ [cytosol] + Phosphate [cytosol]. Chromate transport via ABC system (periplasm), encoded by k141_170_18 and k141_170_19 and k141_170_20 and k141_5_19.
- Chromate [cytosol] + H+ [periplasm] => Chromate [periplasm] + H+ [cytosol]. Chromate transport out via proton antiport (cytoplasm to periplasm), no gene assigned.
- ATP [cytosol] + L-Cysteine [cytosol] + H2O [cytosol] => ADP [cytosol] + L-Cysteine [periplasm] + H+ [cytosol] + Phosphate [cytosol]. L-cysteine export via ABC system (cytoplasm to periplasm) (EC 3.6.3.21), encoded by k141_247_15 and k141_247_16.
- ATP [cytosol] + L-Cysteine [periplasm] + H2O [cytosol] => ADP [cytosol] + L-Cysteine [cytosol] + H+ [cytosol] + Phosphate [cytosol]. L-cysteine uptake via ABC system (periplasm) (EC 3.6.3.21), encoded by k141_109_218 and k141_109_219 and k141_109_221.
- L-Cysteine [cytosol] => L-Cysteine [periplasm]. L-cysteine export via facilitated transport, encoded by k141_118_30 or k141_257_59.
- D Arabinose [periplasm] + ATP [cytosol] + H2O [cytosol] => ADP [cytosol] + D Arabinose [cytosol] + H+ [cytosol] + Phosphate [cytosol]. D-arabinose transport via ABC system (periplasm), encoded by k141_109_203 and k141_109_204 and k141_109_205.
- D Arabinose [cytosol] + H+ [periplasm] => D Arabinose [periplasm] + H+ [cytosol]. D-arabinose transport via proton antiport (periplasm), encoded by k141_118_19.
- D Arabinose [periplasm] + H+ [periplasm] => D Arabinose [cytosol] + H+ [cytosol]. D-arabinose transport via proton symport (periplasm), encoded by k141_249_32.
- Formate [periplasm] + H+ [periplasm] => Formate [cytosol] + H+ [cytosol]. Formate transport via proton symport (uptake only, periplasm), encoded by k141_139_35 or k141_165_14 or k141_33_5.
- Formate [cytosol] => Formate [periplasm]. Formate transport via diffusion (cytoplasm to periplasm), encoded by k141_139_35 or k141_33_5.
- Formate [cytosol] + Oxalate [periplasm] <=> Formate [periplasm] + Oxalate [cytosol]. Oxalate:Formate antiporter (periplasm), encoded by k141_197_15.
- Glycine [periplasm] + H+ [periplasm] => Glycine [cytosol] + H+ [cytosol]. Glycine transport in via proton symport (periplasm), encoded by k141_109_108 or k141_18_12 or k141_68_31.
- Glycine [cytosol] <=> Glycine [periplasm]. Glycine transport via facillitated diffusion, encoded by k141_5_29.
- Glycine [periplasm] + Sodium [periplasm] => Glycine [cytosol] + Sodium [cytosol]. Glycine transport in via sodium symport (periplasm), encoded by k141_140_3.
- Guanosine [periplasm] + H+ [periplasm] => Guanosine [cytosol] + H+ [cytosol]. Guanosine transport in via proton symport (periplasm), encoded by k141_13_6.
- Guanosine [cytosol] + H+ [periplasm] => Guanosine [periplasm] + H+ [cytosol]. Guanosine transport out via proton antiport (periplasm), encoded by k141_141_15.
- ATP [cytosol] + Reduced glutathione [cytosol] + H2O [cytosol] => ADP [cytosol] + Reduced glutathione [periplasm] + H+ [cytosol] + Phosphate [cytosol]. Glutathione export via ABC system (cytoplasm to periplasm), encoded by k141_231_12 or (k141_247_15 and k141_247_16).
- ATP [cytosol] + Reduced glutathione [periplasm] + H2O [cytosol] => ADP [cytosol] + Reduced glutathione [cytosol] + H+ [cytosol] + Phosphate [cytosol]. Reduced glutathione via ABC system (periplasm), encoded by k141_138_47 and k141_138_48 and k141_138_49 and k141_138_50.
- ATP [cytosol] + H2O [cytosol] + L-Isoleucine [periplasm] => ADP [cytosol] + H+ [cytosol] + L-Isoleucine [cytosol] + Phosphate [cytosol]. L-isoleucine transport via ABC system (periplasm), encoded by (k141_178_113 and k141_178_114 and k141_178_115 and k141_178_119) or (k141_256_1 and k141_256_2 and k141_256_3 and k141_256_4) or (k141_178_113 and k141_178_114 and k141_178_115 and k141_178_116 and k141_178_117) or (k141_178_113 and k141_178_114 and k141_178_115 and k141_178_116 and k141_178_119).
- H+ [periplasm] + L-Isoleucine [cytosol] => H+ [cytosol] + L-Isoleucine [periplasm]. L-isoleucine transport out via proton antiport (periplasm), encoded by k141_31_60.
- H+ [periplasm] + L-Isoleucine [periplasm] => H+ [cytosol] + L-Isoleucine [cytosol]. L-isoleucine reversible transport via proton symport (periplasm), encoded by k141_237_15.
- H+ [periplasm] + Inosine [periplasm] => H+ [cytosol] + Inosine [cytosol]. Inosine transport in via proton symport (periplasm), encoded by k141_13_6 or k141_143_18 or k141_170_2.
- H+ [periplasm] + Inosine [cytosol] => H+ [cytosol] + Inosine [periplasm]. Inosine transport out via proton antiport (perisplasm), encoded by k141_141_15.
- H+ [periplasm] + Lactose [cytosol] => H+ [cytosol] + Lactose [periplasm]. Lactose transport via proton aniport (periplasm), encoded by k141_118_19 or k141_148_20.
- H+ [periplasm] + Lactose [periplasm] => H+ [cytosol] + Lactose [cytosol]. Lactose transport via proton symport (periplasm), encoded by k141_229_2.
- ATP [cytosol] + H2O [cytosol] + L-Leucine [periplasm] => ADP [cytosol] + H+ [cytosol] + L-Leucine [cytosol] + Phosphate [cytosol]. L-leucine transport via ABC system (periplasm), encoded by (k141_178_113 and k141_178_114 and k141_178_115) or (k141_178_113 and k141_178_114 and k141_178_115 and k141_178_116) or (k141_178_113 and k141_178_114 and k141_178_115 and k141_178_119) or (k141_256_1 and k141_256_2 and k141_256_3 and k141_256_4) or (k141_178_113 and k141_178_114 and k141_178_115 and k141_178_116 and k141_178_117) or (k141_178_113 and k141_178_114 and k141_178_115 and k141_178_116 and k141_178_119).
- H+ [periplasm] + L-Leucine [cytosol] => H+ [cytosol] + L-Leucine [periplasm]. L-leucine transport out via proton antiport (periplasm), encoded by k141_109_105 or k141_31_60.
- H+ [periplasm] + L-Leucine [periplasm] => H+ [cytosol] + L-Leucine [cytosol]. L-leucine reversible transport via proton symport (periplasm), encoded by k141_237_15.
- H+ [periplasm] + Melibiose [periplasm] => H+ [cytosol] + Melibiose [cytosol]. Melibiose transport in via symport (periplasm), encoded by k141_141_2 or k141_224_82 or k141_229_2.
- H+ [periplasm] + Melibiose [cytosol] => H+ [cytosol] + Melibiose [periplasm]. Melibiose transport in via antiport (periplasm), encoded by k141_118_19.
- ATP [cytosol] + H2O [cytosol] + L-Methionine [periplasm] => ADP [cytosol] + H+ [cytosol] + L-Methionine [cytosol] + Phosphate [cytosol]. L-methionine transport via ABC system (periplasm), encoded by (k141_99_14 and k141_99_15) or (k141_99_13 and k141_99_14 and k141_99_15) or (k141_256_1 and k141_256_2 and k141_256_3 and k141_256_4).
- H+ [periplasm] + L-Methionine [cytosol] => H+ [cytosol] + L-Methionine [periplasm]. L-methionine tranport out via proton antiport (periplasm), encoded by k141_109_105 or k141_31_60.
- Manganese [cytosol] => Manganese [periplasm]. Manganese transport in via permease (no H+), encoded by k141_109_128.
- H+ [periplasm] + Manganese [periplasm] => H+ [cytosol] + Manganese [cytosol]. Manganese (Mn+2) transport in via proton symport (periplasm), encoded by k141_143_16 or (k141_235_3 and k141_235_4 and k141_235_5).
- ATP [cytosol] + H2O [cytosol] + Protoheme [periplasm] => ADP [cytosol] + H+ [cytosol] + Protoheme [cytosol] + Phosphate [cytosol]. Protoheme transport via ABC system  periplasm to cytosol, encoded by k141_146_10 and k141_146_11 and k141_146_6 and k141_214_8.
- ATP [cytosol] + H2O [cytosol] + Protoheme [cytosol] => ADP [cytosol] + H+ [cytosol] + Protoheme [periplasm] + Phosphate [cytosol]. Protoheme transport via ABC system (periplasm) (EC 3.6.3.41), encoded by (k141_110_10 and k141_110_8 and k141_110_9) or (k141_110_10 and k141_110_6 and k141_110_7 and k141_110_8 and k141_110_9).
- H+ [periplasm] + L-Phenylalanine [periplasm] => H+ [cytosol] + L-Phenylalanine [cytosol]. L-phenylalanine reversible transport via proton symport (periplasm), encoded by k141_14_2 or k141_151_6 or k141_160_2 or k141_178_132.
- L-Phenylalanine [cytosol] => L-Phenylalanine [periplasm]. L-phenylalanine transport out (periplasm), encoded by k141_160_2.
- H+ [periplasm] + L-Serine [periplasm] => H+ [cytosol] + L-Serine [cytosol]. L-serine reversible transport via proton symport (periplasm), encoded by k141_249_80 or k141_83_21.
- L-Serine [cytosol] => L-Serine [periplasm]. L-serine export via facilitated transport, encoded by k141_118_30.
- Sodium [periplasm] + L-Serine [periplasm] => Sodium [cytosol] + L-Serine [cytosol]. L-serine via sodium symport (periplasm), encoded by k141_222_9.
- ATP [cytosol] + H2O [cytosol] + Spermidine [periplasm] => ADP [cytosol] + H+ [cytosol] + Phosphate [cytosol] + Spermidine [cytosol]. Spermidine transport via ABC system (periplasm) (EC 3.6.3.31), encoded by (k141_138_21 and k141_215_19) or (k141_2_29 and k141_2_30) or (k141_2_29 and k141_2_30 and k141_2_32) or (k141_215_19 and k141_215_20 and k141_215_21 and k141_215_22) or (k141_2_29 and k141_2_30 and k141_2_31 and k141_2_32).
- H+ [periplasm] + Spermidine [cytosol] => H+ [cytosol] + Spermidine [periplasm]. Spermidine transport out via proton antiport (periplasm), encoded by k141_135_12 and k141_135_13.
- ATP [cytosol] + H2O [cytosol] + L-Threonine [periplasm] => ADP [cytosol] + H+ [cytosol] + Phosphate [cytosol] + L-Threonine [cytosol]. L-threonine transport via ABC system (periplasm), encoded by (k141_178_113 and k141_178_114 and k141_178_115 and k141_178_116 and k141_178_117) or (k141_178_113 and k141_178_114 and k141_178_115 and k141_178_116 and k141_178_119).
- H+ [periplasm] + L-Threonine [cytosol] => H+ [cytosol] + L-Threonine [periplasm]. L-threonine efflux transport via proton antiport (periplasm), encoded by k141_138_69 or k141_68_55.
- H+ [periplasm] + L-Threonine [periplasm] => H+ [cytosol] + L-Threonine [cytosol]. L-threonine reversible transport via proton symport (periplasm), encoded by k141_83_21.
- Sodium [periplasm] + L-Threonine [periplasm] => Sodium [cytosol] + L-Threonine [cytosol]. L-threonine  via sodium symport (periplasm), encoded by k141_222_9.
- H+ [periplasm] + L-Tryptophan [periplasm] => H+ [cytosol] + L-Tryptophan [cytosol]. L-tryptophan reversible transport via proton symport (periplasm), encoded by k141_14_2 or k141_160_2 or k141_178_132 or k141_19_38 or k141_69_60.
- L-Tryptophan [cytosol] => L-Tryptophan [periplasm]. L-tryptophan transport out (periplasm), encoded by k141_160_2.
- H+ [periplasm] + L-Tyrosine [periplasm] => H+ [cytosol] + L-Tyrosine [cytosol]. L-tyrosine reversible transport via proton symport (periplasm), encoded by k141_109_211 or k141_14_2 or k141_151_6 or k141_160_2 or k141_178_132.
- L-Tyrosine [cytosol] => L-Tyrosine [periplasm]. L-tyrosine transport out (periplasm), encoded by k141_160_2.
- ATP [cytosol] + H2O [cytosol] + L-Valine [periplasm] => ADP [cytosol] + H+ [cytosol] + Phosphate [cytosol] + L-Valine [cytosol]. L-valine transport via ABC system (periplasm), encoded by (k141_178_113 and k141_178_114 and k141_178_115 and k141_178_119) or (k141_256_1 and k141_256_2 and k141_256_3 and k141_256_4) or (k141_178_113 and k141_178_114 and k141_178_115 and k141_178_116 and k141_178_117) or (k141_178_113 and k141_178_114 and k141_178_115 and k141_178_116 and k141_178_119).
- H+ [periplasm] + L-Valine [cytosol] => H+ [cytosol] + L-Valine [periplasm]. L-valine transport out via proton antiport (periplasm), encoded by k141_31_60 or (k141_74_26 and k141_74_27).
- H+ [periplasm] + L-Valine [periplasm] => H+ [cytosol] + L-Valine [cytosol]. L-valine reversible transport via proton symport (periplasm), encoded by k141_237_15 or (k141_74_26 and k141_74_27).

Subsystem: Transport, Inner Membrane